A KEGG organism pathway
Organism: Brasilonema sennae (Prokaryotes > Bacteria > Cyanobacteriota > Brasilonema)
Genes are placed on KEGG's reference pathway by orthology. The organism may not use every step.
Only part of this genome's gene assignments is listed here.

## Reaction sequence 1 (genes listed for only part of it)
Step 1: Acetyl-[acyl-carrier protein] + Malonyl-[acyl-carrier protein] => Acetoacetyl-[acp]. Reaction R04355.
Step 2: Acetoacetyl-[acp] => (3R)-3-Hydroxybutanoyl-[acyl-carrier protein]. (3R)-3-Hydroxybutanoyl-[acyl-carrier protein] + NADP+ <=> Acetoacetyl-[acp] + NADPH + H+ (R04533, EC 1.1.1.100). Catalysed by 3-oxoacyl-[acyl-carrier protein] reductase: DP114_31000.
Step 3: (3R)-3-Hydroxybutanoyl-[acyl-carrier protein] => But-2-enoyl-[acyl-carrier protein]. (3R)-3-Hydroxybutanoyl-[acyl-carrier protein] <=> But-2-enoyl-[acyl-carrier protein] + H2O (R04428, EC 4.2.1.59). Catalysed by 3-hydroxyacyl-[acyl-carrier-protein] dehydratase: fabZ (DP114_15065).
Step 4: But-2-enoyl-[acyl-carrier protein] => Butyryl-[acp]. Butyryl-[acp] + NAD+ <=> But-2-enoyl-[acyl-carrier protein] + NADH + H+ (R04429, EC 1.3.1.9). Catalysed by enoyl-[acyl-carrier protein] reductase I: DP114_24075. Alternatively: Butyryl-[acp] + NADP+ <=> But-2-enoyl-[acyl-carrier protein] + NADPH + H+ (R04430, EC 1.3.1.10). Catalysed by enoyl-[acyl-carrier protein] reductase I: DP114_24075.
Step 5: Butyryl-[acp] + Malonyl-[acyl-carrier protein] => 3-Oxohexanoyl-[acp]. Reaction R04952.
Step 6: 3-Oxohexanoyl-[acp] => (3R)-3-Hydroxyhexanoyl-[acyl-carrier protein]. (3R)-3-Hydroxyhexanoyl-[acyl-carrier protein] + NADP+ <=> 3-Oxohexanoyl-[acp] + NADPH + H+ (R04953, EC 1.1.1.100). Catalysed by 3-oxoacyl-[acyl-carrier protein] reductase: DP114_31000.
Step 7: (3R)-3-Hydroxyhexanoyl-[acyl-carrier protein] => trans-Hex-2-enoyl-[acp]. (3R)-3-Hydroxyhexanoyl-[acyl-carrier protein] <=> trans-Hex-2-enoyl-[acp] + H2O (R04954, EC 4.2.1.59). Catalysed by 3-hydroxyacyl-[acyl-carrier-protein] dehydratase: fabZ.
Step 8: trans-Hex-2-enoyl-[acp] => Hexanoyl-[acp]. Hexanoyl-[acp] + NAD+ <=> trans-Hex-2-enoyl-[acp] + NADH + H+ (R04955, EC 1.3.1.9). Catalysed by enoyl-[acyl-carrier protein] reductase I: DP114_24075. Alternatively: Hexanoyl-[acp] + NADP+ <=> trans-Hex-2-enoyl-[acp] + NADPH + H+ (R04956, EC 1.3.1.10). Catalysed by enoyl-[acyl-carrier protein] reductase I: DP114_24075.
Step 9: Hexanoyl-[acp] + Malonyl-[acyl-carrier protein] => 3-Oxooctanoyl-[acp]. Reaction R04957.
Step 10: 3-Oxooctanoyl-[acp] => (3R)-3-Hydroxyoctanoyl-[acyl-carrier protein]. (3R)-3-Hydroxyoctanoyl-[acyl-carrier protein] + NADP+ <=> 3-Oxooctanoyl-[acp] + NADPH + H+ (R04536, EC 1.1.1.100). Catalysed by 3-oxoacyl-[acyl-carrier protein] reductase: DP114_31000.
Step 11: (3R)-3-Hydroxyoctanoyl-[acyl-carrier protein] => trans-Oct-2-enoyl-[acp]. (3R)-3-Hydroxyoctanoyl-[acyl-carrier protein] <=> trans-Oct-2-enoyl-[acp] + H2O (R04537, EC 4.2.1.59). Catalysed by 3-hydroxyacyl-[acyl-carrier-protein] dehydratase: fabZ.
Step 12: trans-Oct-2-enoyl-[acp] => Octanoyl-[acp]. Octanoyl-[acp] + NAD+ <=> trans-Oct-2-enoyl-[acp] + NADH + H+ (R04958, EC 1.3.1.9). Catalysed by enoyl-[acyl-carrier protein] reductase I: DP114_24075. Alternatively: Octanoyl-[acp] + NADP+ <=> trans-Oct-2-enoyl-[acp] + NADPH + H+ (R04959, EC 1.3.1.10). Catalysed by enoyl-[acyl-carrier protein] reductase I: DP114_24075.
Step 13: Octanoyl-[acp] + Malonyl-[acyl-carrier protein] => 3-Oxodecanoyl-[acp]. Reaction R04960.
Step 14: 3-Oxodecanoyl-[acp] => (3R)-3-Hydroxydecanoyl-[acyl-carrier protein]. (3R)-3-Hydroxydecanoyl-[acyl-carrier protein] + NADP+ <=> 3-Oxodecanoyl-[acp] + NADPH (R04534, EC 1.1.1.100). Catalysed by 3-oxoacyl-[acyl-carrier protein] reductase: DP114_31000.
Step 15: (3R)-3-Hydroxydecanoyl-[acyl-carrier protein] => trans-Dec-2-enoyl-[acp]. (3R)-3-Hydroxydecanoyl-[acyl-carrier protein] <=> trans-Dec-2-enoyl-[acp] + H2O (R04535, EC 4.2.1.59). Catalysed by 3-hydroxyacyl-[acyl-carrier-protein] dehydratase: fabZ.
Step 16: trans-Dec-2-enoyl-[acp] => Decanoyl-[acp]. Decanoyl-[acp] + NAD+ <=> trans-Dec-2-enoyl-[acp] + NADH + H+ (R04961, EC 1.3.1.9). Catalysed by enoyl-[acyl-carrier protein] reductase I: DP114_24075. Alternatively: Decanoyl-[acp] + NADP+ <=> trans-Dec-2-enoyl-[acp] + NADPH + H+ (R04962, EC 1.3.1.10). Catalysed by enoyl-[acyl-carrier protein] reductase I: DP114_24075.
Step 17: Decanoyl-[acp] + Malonyl-[acyl-carrier protein] => 3-Oxododecanoyl-[acp]. Reaction R04963.
Step 18: 3-Oxododecanoyl-[acp] => (3R)-3-Hydroxydodecanoyl-[acyl-carrier protein]. (3R)-3-Hydroxydodecanoyl-[acyl-carrier protein] + NADP+ <=> 3-Oxododecanoyl-[acp] + NADPH + H+ (R04964, EC 1.1.1.100). Catalysed by 3-oxoacyl-[acyl-carrier protein] reductase: DP114_31000.
Step 19: (3R)-3-Hydroxydodecanoyl-[acyl-carrier protein] => trans-Dodec-2-enoyl-[acp]. (3R)-3-Hydroxydodecanoyl-[acyl-carrier protein] <=> trans-Dodec-2-enoyl-[acp] + H2O (R04965, EC 4.2.1.59). Catalysed by 3-hydroxyacyl-[acyl-carrier-protein] dehydratase: fabZ.
Step 20: trans-Dodec-2-enoyl-[acp] => Dodecanoyl-[acyl-carrier protein]. Dodecanoyl-[acyl-carrier protein] + NAD+ <=> trans-Dodec-2-enoyl-[acp] + NADH + H+ (R04724, EC 1.3.1.9). Catalysed by enoyl-[acyl-carrier protein] reductase I: DP114_24075. Alternatively: Dodecanoyl-[acyl-carrier protein] + NADP+ <=> trans-Dodec-2-enoyl-[acp] + NADPH + H+ (R04725, EC 1.3.1.10). Catalysed by enoyl-[acyl-carrier protein] reductase I: DP114_24075.
Step 21: Dodecanoyl-[acyl-carrier protein] + Malonyl-[acyl-carrier protein] => 3-Oxotetradecanoyl-[acp]. Reaction R04726.
Step 22: 3-Oxotetradecanoyl-[acp] => (3R)-3-Hydroxytetradecanoyl-[acyl-carrier protein]. (3R)-3-Hydroxytetradecanoyl-[acyl-carrier protein] + NADP+ <=> 3-Oxotetradecanoyl-[acp] + NADPH + H+ (R04566, EC 1.1.1.100). Catalysed by 3-oxoacyl-[acyl-carrier protein] reductase: DP114_31000.
Step 23: (3R)-3-Hydroxytetradecanoyl-[acyl-carrier protein] => trans-Tetradec-2-enoyl-[acp]. (3R)-3-Hydroxytetradecanoyl-[acyl-carrier protein] <=> trans-Tetradec-2-enoyl-[acp] + H2O (R04568, EC 4.2.1.59). Catalysed by 3-hydroxyacyl-[acyl-carrier-protein] dehydratase: fabZ.
Step 24: trans-Tetradec-2-enoyl-[acp] => Tetradecanoyl-[acp]. Tetradecanoyl-[acp] + NAD+ <=> trans-Tetradec-2-enoyl-[acp] + NADH + H+ (R04966, EC 1.3.1.9). Catalysed by enoyl-[acyl-carrier protein] reductase I: DP114_24075. Alternatively: Tetradecanoyl-[acp] + NADP+ <=> trans-Tetradec-2-enoyl-[acp] + NADPH + H+ (R04967, EC 1.3.1.10). Catalysed by enoyl-[acyl-carrier protein] reductase I: DP114_24075.
Step 25: Tetradecanoyl-[acp] + Malonyl-[acyl-carrier protein] => 3-Oxohexadecanoyl-[acp]. Reaction R04968.
Step 26: 3-Oxohexadecanoyl-[acp] => (3R)-3-Hydroxypalmitoyl-[acyl-carrier protein]. (3R)-3-Hydroxypalmitoyl-[acyl-carrier protein] + NADP+ <=> 3-Oxohexadecanoyl-[acp] + NADPH + H+ (R04543, EC 1.1.1.100). Catalysed by 3-oxoacyl-[acyl-carrier protein] reductase: DP114_31000.
Step 27: (3R)-3-Hydroxypalmitoyl-[acyl-carrier protein] => trans-Hexadec-2-enoyl-[acp]. (3R)-3-Hydroxypalmitoyl-[acyl-carrier protein] <=> trans-Hexadec-2-enoyl-[acp] + H2O (R04544, EC 4.2.1.59). Catalysed by 3-hydroxyacyl-[acyl-carrier-protein] dehydratase: fabZ.
Step 28: trans-Hexadec-2-enoyl-[acp] => Hexadecanoyl-[acp]. Hexadecanoyl-[acp] + NAD+ <=> trans-Hexadec-2-enoyl-[acp] + NADH + H+ (R04969, EC 1.3.1.9). Catalysed by enoyl-[acyl-carrier protein] reductase I: DP114_24075. Alternatively: Hexadecanoyl-[acp] + NADP+ <=> trans-Hexadec-2-enoyl-[acp] + NADPH + H+ (R04970, EC 1.3.1.10). Catalysed by enoyl-[acyl-carrier protein] reductase I: DP114_24075.

## Further reactions
Acetyl-CoA => Malonyl-CoA. ATP + Acetyl-CoA + HCO3- <=> ADP + Orthophosphate + Malonyl-CoA (R00742, EC 6.4.1.2). Catalysed by acetyl-CoA carboxylase, biotin carboxylase subunit: accC (DP114_07395).
Malonyl-CoA => Malonyl-[acyl-carrier protein]. Malonyl-CoA + Acyl-carrier protein <=> CoA + Malonyl-[acyl-carrier protein] (R01626, EC 2.3.1.39). Catalysed by [acyl-carrier-protein] S-malonyltransferase: fabD (DP114_28355).
3-Oxostearoyl-[acp] => (3R)-3-Hydroxyoctadecanoyl-[acyl-carrier protein]. 3-Oxostearoyl-[acp] + NADPH + H+ <=> (3R)-3-Hydroxyoctadecanoyl-[acyl-carrier protein] + NADP+ (R07763, EC 1.1.1.100). Catalysed by 3-oxoacyl-[acyl-carrier protein] reductase: DP114_31000.
(3R)-3-Hydroxyoctadecanoyl-[acyl-carrier protein] => (2E)-Octadecenoyl-[acp]. (3R)-3-Hydroxyoctadecanoyl-[acyl-carrier protein] <=> (2E)-Octadecenoyl-[acp] + H2O (R07764, EC 2.3.1.-, 4.2.1.-). Catalysed by 3-hydroxyacyl-[acyl-carrier-protein] dehydratase: fabZ.
(2E)-Octadecenoyl-[acp] => Octadecanoyl-[acyl-carrier protein]. (2E)-Octadecenoyl-[acp] + NADH + H+ <=> Octadecanoyl-[acyl-carrier protein] + NAD+ (R07765, EC 1.3.1.9). Catalysed by enoyl-[acyl-carrier protein] reductase I: DP114_24075.

Name of this pathway: Fatty acid metabolism - Brasilonema sennae
KEGG pathway bsen01212
Class: Pathway map

## Modules complete in this genome
Fatty acid biosynthesis, elongation (M00083)
